Pyrimidine synthesis in Holdemania filiformis
Subsystem of Holdemania filiformis VPI J1-31B-1, DSM 12042 (opencobra/cobratoolbox), a genome-scale metabolic model of Holdemania filiformis. It holds 25 reactions and 18 genes.

- 2 ATP + L-glutamine + Water + Bicarbonate => 2 ADP + Carbamoyl phosphate + L-glutamate(1-) + 2 proton + hydrogenphosphate in the cytosol. Carbamoyl-Phosphate Synthase (Glutamine-Hydrolysing) (EC 6.3.5.5), encoded by 545696.5.peg.1229 and 545696.5.peg.1230.
- L-aspartate(1-) + Carbamoyl phosphate => N-Carbamoyl-L-aspartate + proton + hydrogenphosphate in the cytosol. aspartate carbamoyltransferase (EC 2.1.3.2), encoded by 545696.5.peg.1227.
- (S)-dihydroorotate + Water <=> N-Carbamoyl-L-aspartate + proton in the cytosol. Dihydroorotase (EC 3.5.2.3), encoded by 545696.5.peg.1228.
- ATP + L-glutamine + Water + UTP => ADP + CTP + L-glutamate(1-) + 2 proton + hydrogenphosphate in the cytosol. CTP Synthase (Glutamine) (EC 6.3.4.2), encoded by 545696.5.peg.237.
- (S)-dihydroorotate + Ubiquinone-8 => Orotate + Ubiquinol-8 in the cytosol. dihydoorotic acid dehydrogenase (quinone8), encoded by 545696.5.peg.1231 and 545696.5.peg.1232 and 545696.5.peg.2723.
- Orotate + 5-Phospho-alpha-D-ribose 1-diphosphate => Orotidine 5-phosphate + Diphosphate in the cytosol. Orotidine-5-phosphate pyrophosphate phosphoribosyltransferase, encoded by 545696.5.peg.1234.
- proton + Orotidine 5-phosphate => carbon dioxide + UMP in the cytosol. Orotidine-5-Phosphate Decarboxylase (EC 4.1.1.23), encoded by 545696.5.peg.1233.
- (S)-dihydroorotate + Menaquinone 8 => Menaquinol 8 + Orotate in the cytosol. dihydroorotic acid (menaquinone-8), encoded by 545696.5.peg.1231 and 545696.5.peg.1232.
- (S)-dihydroorotate + Fumarate => Orotate + Succinate in the cytosol. Fumarate dependent DHORD (EC 1.3.98.1), no gene assigned.
- (S)-dihydroorotate + O2 => Hydrogen peroxide + Orotate in the cytosol. (S)-Dihydroorotateoxygen oxidoreductase (EC 1.3.99.11), encoded by 545696.5.peg.1231 and 545696.5.peg.1232 and 545696.5.peg.2723.
- ATP + Uridine => ADP + proton + UMP in the cytosol. Uridine Kinase (ATP:Uridine) (EC 2.7.1.213, 2.7.1.48), encoded by 545696.5.peg.1991 or 545696.5.peg.2859.
- Cytidine + dCTP => CMP + dCDP + proton in the cytosol. cytidine kinase (dCTP:Cytidine), encoded by 545696.5.peg.2859.
- Cytidine + dUTP => CMP + dUDP + proton in the cytosol. cytidine kinase (dUTP:Cytidine), encoded by 545696.5.peg.2859.
- Cytidine + dATP => CMP + dADP + proton in the cytosol. cytidine kinase (dATP:Cytidine), encoded by 545696.5.peg.2859.
- Cytidine + dGTP => CMP + dGDP + proton in the cytosol. cytidine kinase (dGTP:Cytidine), encoded by 545696.5.peg.2859.
- Cytidine + dTTP => CMP + dTDP + proton in the cytosol. cytidine kinase (dTTP:Cytidine), encoded by 545696.5.peg.2859.
- GTP + Uridine => GDP + proton + UMP in the cytosol. uridine kinase (GTP:Uridine) (EC 2.7.1.48), encoded by 545696.5.peg.1991 or 545696.5.peg.2859.
- ITP(3-) + Uridine => proton + IDP(3-) + UMP in the cytosol. Urik3 (EC 2.7.1.48), encoded by 545696.5.peg.1991 or 545696.5.peg.2859.
- Uridine + UTP => proton + UDP + UMP in the cytosol. uridine kinase (UTP:Uridine), encoded by 545696.5.peg.2859.
- dCTP + Uridine => dCDP + proton + UMP in the cytosol. uridine kinase (dCTP:Uridine), encoded by 545696.5.peg.2859.
- dUTP + Uridine => dUDP + proton + UMP in the cytosol. uridine kinase (dUTP:Uridine), encoded by 545696.5.peg.2859.
- dATP + Uridine => dADP + proton + UMP in the cytosol. uridine kinase (dATP:Uridine), encoded by 545696.5.peg.2859.
- dGTP + Uridine => dGDP + proton + UMP in the cytosol. uridine kinase (dGTP:Uridine), encoded by 545696.5.peg.2859.
- dTTP + Uridine => dTDP + proton + UMP in the cytosol. uridine kinase (dTTP:Uridine), encoded by 545696.5.peg.2859.
- alpha-D-Ribose 5-phosphate + uracil <=> Water + Pseudouridine 5-phosphate in the cytosol. yUMP synthetase, encoded by (545696.5.peg.1498 and 545696.5.peg.1873) or (545696.5.peg.1562 and 545696.5.peg.2569 and 545696.5.peg.3087) or (545696.5.peg.2569 and 545696.5.peg.3087 and 545696.5.peg.3265).

Genes: 545696.5.peg.1227, 545696.5.peg.1229, 545696.5.peg.1230, 545696.5.peg.237, 545696.5.peg.1231, 545696.5.peg.1232, 545696.5.peg.2723, 545696.5.peg.1228, 545696.5.peg.1233, 545696.5.peg.1234, 545696.5.peg.1991, 545696.5.peg.2859, 545696.5.peg.1498, 545696.5.peg.1873, 545696.5.peg.1562, 545696.5.peg.2569, 545696.5.peg.3087, 545696.5.peg.3265